Model Exported from COBRA Toolbox (emilpaulitz/PCM): lysine synthesis
Organism: an organism or community that the file does not name
3 reactions and 4 genes.

1. Tetrahydrodipicolinate synthase, EC 4.3.3.7
   Pyruvate + Aspartate 4-semialdehyde -> H2O, water + H+, proton + (2S,4S)-4-Hydroxy-2,3,4,5-tetrahydrodipicolinate  (chloroplast)
   Genes: ATKyr_1_2G45800

2. DAP aminotransferase, EC 2.6.1.83
   H2O, water + Glutamate + H+, proton + 2,3,4,5-Tetrahydrodipicolinate -> alpha-Ketoglutarate, 2-Oxoglutarate + Diaminopimelate  (chloroplast)
   Genes: ATKyr_1_4G41000

3. DAP decarboxylase, EC 4.1.1.20
   H+, proton + meso-Diaminopimelate -> CO2, carbon dioxide + Lysine  (chloroplast)
   Genes: ATKyr_1_3G23510 or ATKyr_1_5G20070

Genes: ATKyr_1_2G45800, ATKyr_1_4G41000, ATKyr_1_3G23510, ATKyr_1_5G20070